A KEGG organism pathway
Organism: Blochmannia endosymbiont of Camponotus modoc (Prokaryotes > Bacteria > Enterobacteria > Blochmanniella)
The steps and any description are KEGG's general ones. This genome's genes are matched to them by orthology.

## Genes
  cysE (M9396_02625): serine O-acetyltransferase [K00640; EC 2.3.1.30]

The pathway described above: Exopolysaccharide biosynthesis - Blochmannia endosymbiont of Camponotus modoc
KEGG pathway bem00543
Class: Metabolism > Glycan biosynthesis and metabolism

Extracellular polysaccharides or exopolysaccharides (EPS) are diverse macromolecules synthesized by microorganisms and secreted into the surrounding environment. Major parts of biofilms for bacterial communities are formed by exopolysaccharides, such as colonic acid, alginate, Psl polysaccharide, poly-N-acetyl-glucosamine and vibrio polysaccharide. Other examples of EPSs include amylovoran and stewartan in plant-pathogenic bacteria, as well as industrially used xanthan.
